Pathway: Fatty acid degradation - Listeria monocytogenes R479a (serotype 1/2a)
KEGG pathway lmr00071
Organism: Listeria monocytogenes R479a (serotype 1/2a) (Prokaryotes > Bacteria > Bacilli > Listeria)
Projected from a reference pathway through KEGG orthologs, so not all of it need apply to this organism.
Class: Metabolism > Lipid metabolism

Reactions:
- 3-Oxohexanoyl-CoA <=> Butanoyl-CoA + Acetyl-CoA. Acetyl-CoA + Butanoyl-CoA <=> CoA + 3-Oxohexanoyl-CoA (R01177, EC 2.3.1.9). Catalysed by acetyl-CoA C-acetyltransferase: thlA (LMR479A_1503).
- Acetoacetyl-CoA <=> Acetyl-CoA. 2 Acetyl-CoA <=> CoA + Acetoacetyl-CoA (R00238, EC 2.3.1.9). Catalysed by acetyl-CoA C-acetyltransferase: thlA.
- Primary alcohol <=> Aldehyde. Primary alcohol + NAD+ <=> Aldehyde + NADH + H+ (R00623, EC 1.1.1.1). Catalysed by acetaldehyde dehydrogenase / alcohol dehydrogenase: ADH (LMR479A_1731).
